# Microbial metabolism in diverse environments - Burkholderia sp. PAMC 28687 (part 1 of 3)
KEGG pathway bui01120
Organism: Burkholderia sp. PAMC 28687 (Prokaryotes > Bacteria > Betaproteobacteria > Burkholderia)
Derived from the reference map by orthology, which does not show that the pathway is active here.
Class: Pathway map

[Pentose phosphate pathway (Pentose phosphate cycle) (module M00004, complete in this genome)]
1. beta-D-Glucose 6-phosphate <=> D-Glucono-1,5-lactone 6-phosphate. beta-D-Glucose 6-phosphate + NADP+ <=> D-Glucono-1,5-lactone 6-phosphate + NADPH + H+ (R02736, EC 1.1.1.363, 1.1.1.49). Catalysed by glucose-6-phosphate 1-dehydrogenase: AX768_04110, AX768_20375, AX768_24605, AX768_27320. Alternatively: beta-D-Glucose 6-phosphate + NAD+ <=> D-Glucono-1,5-lactone 6-phosphate + NADH + H+ (R10907, EC 1.1.1.363). Catalysed by glucose-6-phosphate 1-dehydrogenase: AX768_04110, AX768_20375, AX768_24605, AX768_27320.
2. D-Glucono-1,5-lactone 6-phosphate <=> 6-Phospho-D-gluconate. D-Glucono-1,5-lactone 6-phosphate + H2O <=> 6-Phospho-D-gluconate (R02035, EC 3.1.1.31). Catalysed by 6-phosphogluconolactonase: AX768_04115; 6-phosphogluconolactonase: AX768_04555, AX768_22705, AX768_30430, AX768_30455.
3. 6-Phospho-D-gluconate <=> D-Ribulose 5-phosphate. 6-Phospho-D-gluconate + NADP+ <=> D-Ribulose 5-phosphate + CO2 + NADPH + H+ (R01528, EC 1.1.1.44). Catalysed by 6-phosphogluconate dehydrogenase: AX768_06240, AX768_20370, AX768_28395. Alternatively: 6-Phospho-D-gluconate + NAD+ <=> D-Ribulose 5-phosphate + CO2 + NADH + H+ (R10221, EC 1.1.1.343). Catalysed by 6-phosphogluconate dehydrogenase: AX768_06240, AX768_20370, AX768_28395.
4. D-Ribulose 5-phosphate <=> D-Xylulose 5-phosphate (R01529, EC 5.1.3.1). Catalysed by ribulose-phosphate 3-epimerase: AX768_13330.
5. From the product of step 3: D-Ribulose 5-phosphate <=> D-Ribose 5-phosphate. D-Ribose 5-phosphate <=> D-Ribulose 5-phosphate (R01056, EC 5.3.1.6). Catalysed by ribose 5-phosphate isomerase A: AX768_08555, AX768_18805.
6. D-Ribose 5-phosphate + D-Xylulose 5-phosphate <=> Sedoheptulose 7-phosphate + D-Glyceraldehyde 3-phosphate. Sedoheptulose 7-phosphate + D-Glyceraldehyde 3-phosphate <=> D-Ribose 5-phosphate + D-Xylulose 5-phosphate (R01641, EC 2.2.1.1). Catalysed by transketolase: AX768_01635, AX768_06235.
7. Sedoheptulose 7-phosphate + D-Glyceraldehyde 3-phosphate <=> D-Erythrose 4-phosphate + D-Fructose 6-phosphate (R08575, EC 2.2.1.2). Catalysed by transaldolase: AX768_04490.
8. D-Erythrose 4-phosphate + D-Xylulose 5-phosphate <=> D-Fructose 6-phosphate + D-Glyceraldehyde 3-phosphate. D-Fructose 6-phosphate + D-Glyceraldehyde 3-phosphate <=> D-Erythrose 4-phosphate + D-Xylulose 5-phosphate (R01067, EC 2.2.1.1). Catalysed by transketolase: AX768_01635, AX768_06235.
9. D-Fructose 6-phosphate <=> alpha-D-Glucose 6-phosphate. alpha-D-Glucose 6-phosphate <=> D-Fructose 6-phosphate (R13199, EC 5.3.1.9). Catalysed by glucose-6-phosphate isomerase: AX768_06900; glucose-6-phosphate isomerase, archaeal: AX768_07550.
10. alpha-D-Glucose 6-phosphate <=> beta-D-Glucose 6-phosphate (R02739, EC 5.3.1.9). Catalysed by glucose-6-phosphate isomerase: AX768_06900; glucose-6-phosphate isomerase, archaeal: AX768_07550.

[Benzoate degradation, benzoate => catechol / methylbenzoate => methylcatechol (module M00551, complete in this genome)]
1. Benzoate <=> (1R,6S)-1,6-Dihydroxycyclohexa-2,4-diene-1-carboxylate. Benzoate + NADH + H+ + Oxygen <=> (1R,6S)-1,6-Dihydroxycyclohexa-2,4-diene-1-carboxylate + NAD+ (R05621, EC 1.14.12.10). Catalysed by benzoate/toluate 1,2-dioxygenase subunit alpha: AX768_26140; benzoate/toluate 1,2-dioxygenase subunit beta: AX768_26135; benzoate/toluate 1,2-dioxygenase reductase component: AX768_26130.
2. (1R,6S)-1,6-Dihydroxycyclohexa-2,4-diene-1-carboxylate <=> Catechol. (1R,6S)-1,6-Dihydroxycyclohexa-2,4-diene-1-carboxylate + NAD+ <=> Catechol + NADH + CO2 + H+ (R00813, EC 1.3.1.25). Catalysed by dihydroxycyclohexadiene carboxylate dehydrogenase: benD (AX768_26125).
3. New starting compound: Toluate <=> cis-1,2-Dihydroxy-4-methylcyclohexa-3,5-diene-1-carboxylate. Toluate + Oxygen + NADH + H+ <=> cis-1,2-Dihydroxy-4-methylcyclohexa-3,5-diene-1-carboxylate + NAD+ (R05290, EC 1.14.12.-). Catalysed by benzoate/toluate 1,2-dioxygenase subunit alpha: AX768_26140; benzoate/toluate 1,2-dioxygenase subunit beta: AX768_26135; benzoate/toluate 1,2-dioxygenase reductase component: AX768_26130.
4. cis-1,2-Dihydroxy-4-methylcyclohexa-3,5-diene-1-carboxylate <=> 4-Methylcatechol. cis-1,2-Dihydroxy-4-methylcyclohexa-3,5-diene-1-carboxylate + NAD+ <=> 4-Methylcatechol + CO2 + NADH + H+ (R05292, EC 1.3.1.67). Catalysed by dihydroxycyclohexadiene carboxylate dehydrogenase: benD.
5. New starting compound: o-Toluate <=> 1,2-Dihydroxy-6-methylcyclohexa-3,5-dienecarboxylate. o-Toluate + Oxygen + NADH + H+ <=> 1,2-Dihydroxy-6-methylcyclohexa-3,5-dienecarboxylate + NAD+ (R05428, EC 1.14.12.-). Catalysed by benzoate/toluate 1,2-dioxygenase subunit alpha: AX768_26140; benzoate/toluate 1,2-dioxygenase subunit beta: AX768_26135; benzoate/toluate 1,2-dioxygenase reductase component: AX768_26130.
6. 1,2-Dihydroxy-6-methylcyclohexa-3,5-dienecarboxylate <=> 2,3-Dihydroxytoluene. 1,2-Dihydroxy-6-methylcyclohexa-3,5-dienecarboxylate + NAD+ <=> 2,3-Dihydroxytoluene + NADH + CO2 + H+ (R05314, EC 1.3.1.68). Catalysed by dihydroxycyclohexadiene carboxylate dehydrogenase: benD.
7. New starting compound: m-Methylbenzoate <=> 1,6-Dihydroxy-5-methylcyclohexa-2,4-dienecarboxylate. m-Methylbenzoate + NADH + Oxygen + H+ <=> 1,6-Dihydroxy-5-methylcyclohexa-2,4-dienecarboxylate + NAD+ (R05665, EC 1.14.12.-). Catalysed by benzoate/toluate 1,2-dioxygenase subunit alpha: AX768_26140; benzoate/toluate 1,2-dioxygenase subunit beta: AX768_26135; benzoate/toluate 1,2-dioxygenase reductase component: AX768_26130.
8. 1,6-Dihydroxy-5-methylcyclohexa-2,4-dienecarboxylate <=> 2,3-Dihydroxytoluene. 1,6-Dihydroxy-5-methylcyclohexa-2,4-dienecarboxylate + NAD+ <=> 2,3-Dihydroxytoluene + CO2 + NADH + H+ (R05309, EC 1.3.1.-). Catalysed by dihydroxycyclohexadiene carboxylate dehydrogenase: benD.

[Methylcitrate cycle (module M00982, complete in this genome)]
1. Oxaloacetate + Propanoyl-CoA <=> 2-Methylcitrate. 2-Methylcitrate + CoA <=> Propanoyl-CoA + Oxaloacetate + H2O (R00931, EC 2.3.3.5). Catalysed by 2-methylcitrate synthase: AX768_22865, AX768_24230.
2. 2-Methylcitrate <=> 2-Methyl-trans-aconitate. 2-Methylcitrate <=> 2-Methyl-trans-aconitate + H2O (R11263, EC 4.2.1.117). Catalysed by 2-methylcitrate dehydratase (2-methyl-trans-aconitate forming): AX768_30425.
3. 2-Methyl-trans-aconitate <=> (Z)-But-2-ene-1,2,3-tricarboxylate (R11264, EC 5.3.3.-). Catalysed by 2-methylaconitate isomerase: AX768_27635, AX768_30435.
- Alternative to steps 2-3: 2-Methylcitrate <=> (Z)-But-2-ene-1,2,3-tricarboxylate. 2-Methylcitrate <=> (Z)-But-2-ene-1,2,3-tricarboxylate + H2O (R04424, EC 4.2.1.79). Catalysed by 2-methylcitrate dehydratase: prpD (AX768_22855), prpD (AX768_24225).
4. (Z)-But-2-ene-1,2,3-tricarboxylate <=> (2S,3R)-3-Hydroxybutane-1,2,3-tricarboxylate. (2S,3R)-3-Hydroxybutane-1,2,3-tricarboxylate <=> (Z)-But-2-ene-1,2,3-tricarboxylate + H2O (R04425, EC 4.2.1.99). Catalysed by aconitate hydratase A / 2-methylisocitrate dehydratase: acnA (AX768_22850), AX768_30450.
5. (2S,3R)-3-Hydroxybutane-1,2,3-tricarboxylate <=> Succinate. (2S,3R)-3-Hydroxybutane-1,2,3-tricarboxylate <=> Pyruvate + Succinate (R00409, EC 4.1.3.30). Catalysed by isocitrate/methylisocitrate lyase: AX768_05570; methylisocitrate lyase: prpB (AX768_24235).
6. Succinate <=> Fumarate. Quinone + Succinate <=> Hydroquinone + Fumarate (R02164, EC 1.3.5.1). Catalysed by succinate dehydrogenase flavoprotein subunit: AX768_22900; succinate dehydrogenase iron-sulfur subunit: sdhB (AX768_22905); succinate dehydrogenase cytochrome b subunit: AX768_22890; succinate dehydrogenase membrane anchor subunit: AX768_22895.
7. Fumarate <=> (S)-Malate. (S)-Malate <=> Fumarate + H2O (R01082, EC 4.2.1.2). Catalysed by fumarate hydratase, class I: AX768_09710; fumarate hydratase, class II: AX768_11015.
8. (S)-Malate <=> Oxaloacetate. (S)-Malate + NAD+ <=> Oxaloacetate + NADH + H+ (R00342, EC 1.1.1.37). Catalysed by malate dehydrogenase: AX768_22875.

[Nicotinate degradation, nicotinate => fumarate (module M00622, complete in this genome)]
1. Nicotinate <=> 6-Hydroxynicotinate. Nicotinate + H2O + 2 Ferricytochrome <=> 6-Hydroxynicotinate + 2 Ferrocytochrome + 2 H+ (R09473, EC 1.17.2.1). Catalysed by nicotinate dehydrogenase subunit A: AX768_15605; nicotinate dehydrogenase subunit B: AX768_15600, AX768_15640, AX768_20065.
2. 6-Hydroxynicotinate <=> 2,5-Dihydroxypyridine. 6-Hydroxynicotinate + NADH + Oxygen + H+ <=> 2,5-Dihydroxypyridine + NAD+ + CO2 + H2O (R08764, EC 1.14.13.114). Catalysed by 6-hydroxynicotinate 3-monooxygenase: AX768_15610.
3. 2,5-Dihydroxypyridine <=> N-Formylmaleamic acid. 2,5-Dihydroxypyridine + Oxygen <=> N-Formylmaleamic acid (R09125, EC 1.13.11.9). Catalysed by 2,5-dihydroxypyridine 5,6-dioxygenase: AX768_15625.
4. N-Formylmaleamic acid <=> Maleamate. N-Formylmaleamic acid + H2O <=> Maleamate + Formate (R09126, EC 3.5.1.106). Catalysed by N-formylmaleamate deformylase: AX768_15620.
5. Maleamate <=> Maleic acid. Maleic acid + Ammonia <=> Maleamate + H2O (R03540, EC 3.5.1.107). Catalysed by maleamate amidohydrolase: AX768_15630.
6. Maleic acid <=> Fumarate (R01087, EC 5.2.1.1). Catalysed by maleate isomerase: AX768_15615, AX768_30650.

[Entner-Doudoroff pathway, glucose-6P => glyceraldehyde-3P + pyruvate (module M00008, complete in this genome)]
1. beta-D-Glucose 6-phosphate <=> D-Glucono-1,5-lactone 6-phosphate. Reaction R02736 (AX768_04110, AX768_20375, AX768_24605, AX768_27320), as in step 1 of module M00004.
2. D-Glucono-1,5-lactone 6-phosphate <=> 6-Phospho-D-gluconate. Reaction R02035 (AX768_04115, AX768_04555, AX768_22705, AX768_30430, AX768_30455), as in step 2 of module M00004.
3. 6-Phospho-D-gluconate <=> 2-Dehydro-3-deoxy-6-phospho-D-gluconate. 6-Phospho-D-gluconate <=> 2-Dehydro-3-deoxy-6-phospho-D-gluconate + H2O (R02036, EC 4.2.1.12). Catalysed by phosphogluconate dehydratase: AX768_01730.
4. 2-Dehydro-3-deoxy-6-phospho-D-gluconate <=> D-Glyceraldehyde 3-phosphate + Pyruvate (R05605, EC 4.1.2.14). Catalysed by 2-dehydro-3-deoxyphosphogluconate aldolase / (4S)-4-hydroxy-2-oxoglutarate aldolase: AX768_01735.

[Assimilatory sulfate reduction, sulfate => H2S (module M00176, complete in this genome)]
1. Sulfate <=> Adenylyl sulfate. ATP + Sulfate <=> Diphosphate + Adenylyl sulfate (R00529, EC 2.7.7.4). Catalysed by sulfate adenylyltransferase subunit 1: AX768_03205; sulfate adenylyltransferase subunit 2: AX768_03200.
2. Adenylyl sulfate <=> 3'-Phosphoadenylyl sulfate. ATP + Adenylyl sulfate <=> ADP + 3'-Phosphoadenylyl sulfate (R00509, EC 2.7.1.25). Catalysed by adenylylsulfate kinase: AX768_25990.
3. 3'-Phosphoadenylyl sulfate <=> Sulfite. Thioredoxin + 3'-Phosphoadenylyl sulfate <=> Thioredoxin disulfide + Sulfite + Adenosine 3',5'-bisphosphate (R02021, EC 1.8.4.8). Catalysed by phosphoadenosine phosphosulfate reductase: AX768_03195.
4. Sulfite <=> Hydrogen sulfide. Hydrogen sulfide + 3 NADP+ + 3 H2O <=> Sulfite + 3 NADPH + 3 H+ (R00858, EC 1.8.1.2). Catalysed by sulfite reductase (NADPH) flavoprotein alpha-component: AX768_21275, AX768_23500; sulfite reductase (NADPH) hemoprotein beta-component: AX768_03185.

[Catechol ortho-cleavage, catechol => 3-oxoadipate (module M00568, complete in this genome)]
1. Catechol <=> cis,cis-Muconate. Catechol + Oxygen <=> cis,cis-Muconate (R00817, EC 1.13.11.1). Catalysed by catechol 1,2-dioxygenase: AX768_26145.
2. cis,cis-Muconate <=> (S)-5-Oxo-2,5-dihydrofuran-2-acetate (R06989, EC 5.5.1.1). Catalysed by muconate cycloisomerase: AX768_26155.
3. (S)-5-Oxo-2,5-dihydrofuran-2-acetate <=> 2-Oxo-2,3-dihydrofuran-5-acetate (R06990, EC 5.3.3.4). Catalysed by muconolactone D-isomerase: AX768_26160.
4. 2-Oxo-2,3-dihydrofuran-5-acetate <=> 3-Oxoadipate. 2-Oxo-2,3-dihydrofuran-5-acetate + H2O <=> 3-Oxoadipate (R02991, EC 3.1.1.24). Catalysed by 3-oxoadipate enol-lactonase: AX768_00265, AX768_08930.

[Reductive pentose phosphate cycle (Calvin cycle) (module M00165, partly present)]
1. CO2 + D-Ribulose 1,5-bisphosphate <=> 3-Phospho-D-glycerate. Reaction R00024. No gene is listed for this step.
2. 3-Phospho-D-glycerate <=> 3-Phospho-D-glyceroyl phosphate. ATP + 3-Phospho-D-glycerate <=> ADP + 3-Phospho-D-glyceroyl phosphate (R01512, EC 2.7.2.3). Catalysed by phosphoglycerate kinase: AX768_02430.
3. 3-Phospho-D-glyceroyl phosphate <=> D-Glyceraldehyde 3-phosphate. D-Glyceraldehyde 3-phosphate + Orthophosphate + NAD+ <=> 3-Phospho-D-glyceroyl phosphate + NADH + H+ (R01061, EC 1.2.1.12). Catalysed by glyceraldehyde 3-phosphate dehydrogenase (phosphorylating): gapA (AX768_01640).
4. D-Glyceraldehyde 3-phosphate <=> Glycerone phosphate (R01015, EC 5.3.1.1). Catalysed by triosephosphate isomerase (TIM): AX768_10055.
5. D-Glyceraldehyde 3-phosphate + Glycerone phosphate <=> D-Fructose 1,6-bisphosphate. D-Fructose 1,6-bisphosphate <=> Glycerone phosphate + D-Glyceraldehyde 3-phosphate (R01068, EC 4.1.2.13). Catalysed by fructose-bisphosphate aldolase, class I: AX768_17520.
6. D-Fructose 1,6-bisphosphate <=> D-Fructose 6-phosphate. D-Fructose 1,6-bisphosphate + H2O <=> D-Fructose 6-phosphate + Orthophosphate (R00762, EC 3.1.3.11). Catalysed by fructose-1,6-bisphosphatase I: AX768_03850.
7. D-Fructose 6-phosphate + D-Glyceraldehyde 3-phosphate <=> D-Erythrose 4-phosphate + D-Xylulose 5-phosphate. Reaction R01067 (AX768_01635, AX768_06235), as in step 8 of module M00004.
8. D-Erythrose 4-phosphate + Glycerone phosphate <=> Sedoheptulose 1,7-bisphosphate. Sedoheptulose 1,7-bisphosphate <=> Glycerone phosphate + D-Erythrose 4-phosphate (R01829, EC 4.1.2.13). Catalysed by fructose-bisphosphate aldolase, class I: AX768_17520.
9. From the product of step 7: D-Erythrose 4-phosphate + D-Fructose 6-phosphate <=> Sedoheptulose 7-phosphate + D-Glyceraldehyde 3-phosphate. Reaction R08575 (AX768_04490), as in step 7 of module M00004.
10. From the product of step 8: Sedoheptulose 1,7-bisphosphate <=> Sedoheptulose 7-phosphate. Reaction R01845. No gene is listed for this step.
11. Sedoheptulose 7-phosphate + D-Glyceraldehyde 3-phosphate <=> D-Ribose 5-phosphate + D-Xylulose 5-phosphate. Reaction R01641 (AX768_01635, AX768_06235), as in step 6 of module M00004.
12. D-Ribose 5-phosphate <=> D-Ribulose 5-phosphate. Reaction R01056 (AX768_08555, AX768_18805), as in step 5 of module M00004.
13. From the product of step 11: D-Xylulose 5-phosphate <=> D-Ribulose 5-phosphate. Reaction R01529 (AX768_13330), as in step 4 of module M00004.
14. D-Ribulose 5-phosphate <=> D-Ribulose 1,5-bisphosphate. Reaction R01523. No gene is listed for this step.

[Reductive citrate cycle (Arnon-Buchanan cycle) (module M00173, partly present)]
1. Acetyl-CoA <=> Pyruvate. Reaction R01196 or R10866. No gene is listed for this step.
2. Pyruvate <=> Phosphoenolpyruvate. ATP + Pyruvate + H2O <=> AMP + Phosphoenolpyruvate + Orthophosphate (R00199, EC 2.7.9.2). Catalysed by pyruvate, water dikinase: AX768_05835.
3. Phosphoenolpyruvate <=> Oxaloacetate. Orthophosphate + Oxaloacetate <=> H2O + Phosphoenolpyruvate + CO2 (R00345, EC 4.1.1.31). Catalysed by phosphoenolpyruvate carboxylase: AX768_03455.
4. Oxaloacetate <=> (S)-Malate. Reaction R00342 (AX768_22875), as in step 8 of module M00982.
5. (S)-Malate <=> Fumarate. Reaction R01082 (AX768_09710, AX768_11015), as in step 7 of module M00982.
6. Fumarate <=> Succinate. Reaction R02164 (AX768_22900, sdhB, AX768_22890, AX768_22895), as in step 6 of module M00982.
7. Succinate <=> Succinyl-CoA. ATP + Succinate + CoA <=> ADP + Orthophosphate + Succinyl-CoA (R00405, EC 6.2.1.5). Catalysed by succinyl-CoA synthetase alpha subunit: AX768_02355; succinyl-CoA synthetase beta subunit: sucC (AX768_02350).
8. Succinyl-CoA <=> 2-Oxoglutarate. Reaction R01197. No gene is listed for this step.
9. 2-Oxoglutarate <=> Isocitrate. Isocitrate + NADP+ <=> 2-Oxoglutarate + CO2 + NADPH + H+ (R00267, EC 1.1.1.42). Catalysed by isocitrate dehydrogenase: AX768_02890, AX768_22230.
10. Isocitrate <=> cis-Aconitate. Isocitrate <=> cis-Aconitate + H2O (R01900, EC 4.2.1.3). Catalysed by aconitate hydratase A / 2-methylisocitrate dehydratase: acnA, AX768_30450.
11. cis-Aconitate <=> Citrate. Citrate <=> cis-Aconitate + H2O (R01325, EC 4.2.1.3). Catalysed by aconitate hydratase A / 2-methylisocitrate dehydratase: acnA, AX768_30450.
12. Citrate <=> (3S)-Citryl-CoA. Reaction R01322. No gene is listed for this step.
13. (3S)-Citryl-CoA <=> Oxaloacetate + Acetyl-CoA. Reaction R00354. No gene is listed for this step.

[Formaldehyde assimilation, serine pathway (module M00346, partly present)]
1. Glycine <=> L-Serine. 5,10-Methylenetetrahydrofolate + Glycine + H2O <=> Tetrahydrofolate + L-Serine (R00945, EC 2.1.2.1). Catalysed by glycine hydroxymethyltransferase: glyA (AX768_12605), glyA (AX768_29515).
2. L-Serine <=> Hydroxypyruvate. L-Serine + Glyoxylate <=> Hydroxypyruvate + Glycine (R00588, EC 2.6.1.45). Catalysed by alanine-glyoxylate transaminase / serine-glyoxylate transaminase / serine-pyruvate transaminase: AX768_16520.
3. Hydroxypyruvate <=> D-Glycerate. D-Glycerate + NAD+ <=> Hydroxypyruvate + NADH + H+ (R01388, EC 1.1.1.81). Catalysed by glyoxylate/hydroxypyruvate/2-ketogluconate reductase: AX768_07745, AX768_10890; glyoxylate/hydroxypyruvate reductase: AX768_12705, AX768_20845.
4. D-Glycerate <=> 2-Phospho-D-glycerate. D-Glycerate + ATP <=> 2-Phospho-D-glycerate + ADP (R08572, EC 2.7.1.165). Catalysed by glycerate 2-kinase: AX768_06605.
5. 2-Phospho-D-glycerate <=> Phosphoenolpyruvate. 2-Phospho-D-glycerate <=> Phosphoenolpyruvate + H2O (R00658, EC 4.2.1.11). Catalysed by enolase 1/2/3: eno (AX768_05250).
6. Phosphoenolpyruvate <=> Oxaloacetate. Reaction R00345 (AX768_03455), as in step 3 of module M00173.
7. Oxaloacetate <=> (S)-Malate. Reaction R00342 (AX768_22875), as in step 8 of module M00982.
8. (S)-Malate <=> L-Malyl-CoA. Reaction R01256. No gene is listed for this step.
9. L-Malyl-CoA <=> Glyoxylate. Reaction R00473. No gene is listed for this step.
10. Glyoxylate <=> Glycine. Reaction R00588 (AX768_16520), as in step 2 of module M00346.

[Phenylacetate degradation, phenylaxetate => acetyl-CoA/succinyl-CoA (module M00878, partly present)]
1. Phenylacetic acid <=> Phenylacetyl-CoA. ATP + Phenylacetic acid + CoA <=> AMP + Diphosphate + Phenylacetyl-CoA (R02539, EC 6.2.1.30). Catalysed by phenylacetate-CoA ligase: AX768_13315.
2. Phenylacetyl-CoA <=> 2-(1,2-Epoxy-1,2-dihydrophenyl)acetyl-CoA. Phenylacetyl-CoA + Oxygen + NADPH + H+ <=> 2-(1,2-Epoxy-1,2-dihydrophenyl)acetyl-CoA + H2O + NADP+ (R09838, EC 1.14.13.149). Catalysed by ring-1,2-phenylacetyl-CoA epoxidase subunit PaaA: AX768_14400; ring-1,2-phenylacetyl-CoA epoxidase subunit PaaB: AX768_14405; ring-1,2-phenylacetyl-CoA epoxidase subunit PaaC: AX768_14410; ring-1,2-phenylacetyl-CoA epoxidase subunit PaaD: AX768_14415; ring-1,2-phenylacetyl-CoA epoxidase subunit PaaE: AX768_14420.
3. 2-(1,2-Epoxy-1,2-dihydrophenyl)acetyl-CoA <=> 2-Oxepin-2(3H)-ylideneacetyl-CoA (R09837, EC 5.3.3.18). Catalysed by 2-(1,2-epoxy-1,2-dihydrophenyl)acetyl-CoA isomerase: AX768_13305.
4. 2-Oxepin-2(3H)-ylideneacetyl-CoA <=> 3-Oxo-5,6-dehydrosuberyl-CoA semialdehyde. Reaction R09836. No gene is listed for this step.
5. 3-Oxo-5,6-dehydrosuberyl-CoA semialdehyde <=> 3-Oxo-5,6-dehydrosuberyl-CoA. Reaction R09820. No gene is listed for this step.
6. 3-Oxo-5,6-dehydrosuberyl-CoA <=> 5-Carboxy-2-pentenoyl-CoA. 3-Oxo-5,6-dehydrosuberyl-CoA + CoA <=> 5-Carboxy-2-pentenoyl-CoA + Acetyl-CoA (R09839, EC 2.3.1.223). Catalysed by 2-(1,2-epoxy-1,2-dihydrophenyl)acetyl-CoA isomerase: AX768_13305.
7. 5-Carboxy-2-pentenoyl-CoA <=> (3S)-3-Hydroxyadipyl-CoA. 5-Carboxy-2-pentenoyl-CoA + H2O <=> (3S)-3-Hydroxyadipyl-CoA (R06942, EC 4.2.1.17). Catalysed by enoyl-CoA hydratase: AX768_13295.
8. (3S)-3-Hydroxyadipyl-CoA <=> 3-Oxoadipyl-CoA. (3S)-3-Hydroxyadipyl-CoA + NAD+ <=> 3-Oxoadipyl-CoA + NADH + H+ (R06941, EC 1.1.1.157). Catalysed by 3-hydroxybutyryl-CoA dehydrogenase: AX768_09915, AX768_29360.
9. 3-Oxoadipyl-CoA <=> Succinyl-CoA. Succinyl-CoA + Acetyl-CoA <=> CoA + 3-Oxoadipyl-CoA (R00829, EC 2.3.1.16, 2.3.1.174). Catalysed by acetyl-CoA acyltransferase: AX768_06960, AX768_01045; 3-oxoadipyl-CoA thiolase: AX768_08940.

[Galacturonate degradation, bacteria, galacturonate => pyruvate + glyceraldehyde-3P (module M00631, partly present)]
1. D-Galacturonate <=> D-Tagaturonate. Reaction R01983. No gene is listed for this step.
2. D-Tagaturonate <=> D-Altronate. D-Altronate + NAD+ <=> D-Tagaturonate + NADH + H+ (R02555, EC 1.1.1.58). Catalysed by tagaturonate reductase: AX768_13655.
3. D-Altronate <=> 2-Dehydro-3-deoxy-D-gluconate. D-Altronate <=> 2-Dehydro-3-deoxy-D-gluconate + H2O (R01540, EC 4.2.1.7). Catalysed by altronate dehydratase large subunit: AX768_29315.
4. 2-Dehydro-3-deoxy-D-gluconate <=> 2-Dehydro-3-deoxy-6-phospho-D-gluconate. ATP + 2-Dehydro-3-deoxy-D-gluconate <=> ADP + 2-Dehydro-3-deoxy-6-phospho-D-gluconate (R01541, EC 2.7.1.45). Catalysed by 2-dehydro-3-deoxygluconokinase: AX768_07755.
5. 2-Dehydro-3-deoxy-6-phospho-D-gluconate <=> Pyruvate + D-Glyceraldehyde 3-phosphate. Reaction R05605 (AX768_01735), as in step 4 of module M00008.

[Dissimilatory nitrate reduction, nitrate => ammonia (module M00530, partly present)]
1. Nitrate <=> Nitrite. Nitrite + Acceptor + H2O <=> Nitrate + Reduced acceptor (R00798, EC 1.7.99.-). Catalysed by nitrate reductase / nitrite oxidoreductase, beta subunit: narH (AX768_27195); nitrate reductase gamma subunit: AX768_27205; nitrate reductase (cytochrome), electron transfer subunit: AX768_09625. Alternatively: Nitrate + Hydroquinone <=> Nitrite + Quinone + H2O (R09497, EC 1.7.5.1). Catalysed by nitrate reductase / nitrite oxidoreductase, beta subunit: narH; nitrate reductase gamma subunit: AX768_27205.
2. Nitrite <=> Ammonia. Ammonia + 3 NAD+ + 2 H2O <=> Nitrite + 3 NADH + 3 H+ (R00787, EC 1.7.1.15). Catalysed by nitrite reductase (NADH) large subunit: AX768_23490; nitrite reductase (NADH) small subunit: AX768_23495.

[Dimethylsulfoniopropionate (DMSP) degradation, demethylation pathway, DMSP => methanethiol (module M00990, partly present)]
1. S,S-Dimethyl-beta-propiothetin <=> 3-(Methylthio)propanoate. Reaction R10333. No gene is listed for this step.
2. 3-(Methylthio)propanoate <=> 3-(Methylthio)propanoyl-CoA. ATP + 3-(Methylthio)propanoate + CoA <=> AMP + Diphosphate + 3-(Methylthio)propanoyl-CoA (R10820, EC 6.2.1.44). Catalysed by 3-(methylthio)propionyl---CoA ligase: AX768_06945, AX768_20510.
3. 3-(Methylthio)propanoyl-CoA <=> 3-(Methylthio)acryloyl-CoA. 3-(Methylthio)propanoyl-CoA + Acceptor <=> 3-(Methylthio)acryloyl-CoA + Reduced acceptor (R11130, EC 1.3.99.41). Catalysed by 3-(methylsulfanyl)propanoyl-CoA dehydrogenase: AX768_01035, AX768_11155, AX768_20525.
4. 3-(Methylthio)acryloyl-CoA <=> Methanethiol + Acetaldehyde. Reaction R10936. No gene is listed for this step.

[Further reactions]
- Acetyl-CoA <=> Malonyl-CoA. ATP + Acetyl-CoA + HCO3- <=> ADP + Orthophosphate + Malonyl-CoA (R00742, EC 6.4.1.2). Catalysed by acetyl-CoA carboxylase, biotin carboxylase subunit: AX768_12880; acetyl-CoA carboxylase carboxyl transferase subunit alpha: AX768_05400; acetyl-CoA carboxylase carboxyl transferase subunit beta: AX768_22985; acetyl-CoA carboxylase biotin carboxyl carrier protein: AX768_12875.
- 3-Hydroxypropionyl-CoA <=> Propenoyl-CoA. 3-Hydroxypropionyl-CoA <=> Propenoyl-CoA + H2O (R03045, EC 4.2.1.17). Catalysed by enoyl-CoA hydratase: AX768_13295.
- Crotonoyl-CoA <=> (S)-3-Hydroxybutanoyl-CoA. (S)-3-Hydroxybutanoyl-CoA <=> Crotonoyl-CoA + H2O (R03026, EC 4.2.1.17). Catalysed by enoyl-CoA hydratase: AX768_13295.
- (S)-3-Hydroxybutanoyl-CoA <=> Acetoacetyl-CoA. (S)-3-Hydroxybutanoyl-CoA + NAD+ <=> Acetoacetyl-CoA + NADH + H+ (R01975, EC 1.1.1.35). Catalysed by 3-hydroxyacyl-CoA dehydrogenase: AX768_01040, AX768_06950.
- Acetoacetyl-CoA <=> Acetyl-CoA. 2 Acetyl-CoA <=> CoA + Acetoacetyl-CoA (R00238, EC 2.3.1.16, 2.3.1.9). Catalysed by acetyl-CoA C-acetyltransferase: AX768_00040, AX768_06960, AX768_07975, AX768_08005, AX768_08665, AX768_28485; acetyl-CoA acyltransferase: AX768_06960, AX768_01045.
- 2-Hydroxymuconate <=> gamma-Oxalocrotonate (R03966, EC 5.3.2.6). Catalysed by 4-oxalocrotonate tautomerase: AX768_22190.
- 2-Hydroxy-5-methyl-cis,cis-muconate <=> 2-Oxo-5-methyl-cis-muconate (R05389, EC 5.3.2.6). Catalysed by 4-oxalocrotonate tautomerase: AX768_22190.
- Acetoacetyl-CoA <=> (R)-3-Hydroxybutanoyl-CoA. (R)-3-Hydroxybutanoyl-CoA + NADP+ <=> Acetoacetyl-CoA + NADPH + H+ (R01977, EC 1.1.1.36). Catalysed by acetoacetyl-CoA reductase: AX768_08000.
- (R)-3-Hydroxybutanoyl-CoA <=> Crotonoyl-CoA. (R)-3-Hydroxybutanoyl-CoA <=> Crotonoyl-CoA + H2O (R03027, EC 4.2.1.55). Catalysed by 3-hydroxybutyryl-CoA dehydratase: AX768_20530.
- Oxaloacetate + Acetyl-CoA <=> Citrate. Citrate + CoA <=> Acetyl-CoA + H2O + Oxaloacetate (R00351, EC 2.3.3.1, 2.3.3.5). Catalysed by citrate synthase: AX768_19890, gltA (AX768_22915); 2-methylcitrate synthase: AX768_22865, AX768_24230.
- Isocitrate <=> Oxalosuccinate. Isocitrate + NADP+ <=> Oxalosuccinate + NADPH + H+ (R01899, EC 1.1.1.42). Catalysed by isocitrate dehydrogenase: AX768_02890, AX768_22230.
- Oxalosuccinate <=> 2-Oxoglutarate. Oxalosuccinate <=> 2-Oxoglutarate + CO2 (R00268, EC 1.1.1.42). Catalysed by isocitrate dehydrogenase: AX768_02890, AX768_22230.
- 2-Oxoglutarate <=> L-Glutamate. L-Glutamate + NADP+ + H2O <=> 2-Oxoglutarate + Ammonia + NADPH + H+ (R00248, EC 1.4.1.13, 1.4.1.3). Catalysed by glutamate dehydrogenase (NAD(P)+): AX768_01090; glutamate synthase (NADPH) large chain: AX768_13965; glutamate synthase (NADPH) small chain: gltD (AX768_13960).
- 5-Oxopentanoate <=> Glutarate. 5-Oxopentanoate + NAD+ + H2O <=> Glutarate + NADH + H+ (R02401, EC 1.2.1.20). Catalysed by succinate-semialdehyde dehydrogenase / glutarate-semialdehyde dehydrogenase: AX768_18785, AX768_20285, AX768_20385, gabD (AX768_20860), AX768_22835, gabD (AX768_29265).
- Glutarate <=> Glutaryl-CoA. Glutarate + Succinyl-CoA <=> Glutaryl-CoA + Succinate (R13035, EC 2.8.3.-). Catalysed by glutaryl-CoA transferase: AX768_13035.
- Glutaryl-CoA <=> Crotonoyl-CoA. Glutaryl-CoA + Electron-transferring flavoprotein <=> Crotonoyl-CoA + Reduced electron-transferring flavoprotein + CO2 (R02488, EC 1.3.8.6). Catalysed by glutaryl-CoA dehydrogenase: AX768_12560.
- D-Lysine <=> 6-Amino-2-oxohexanoate (R13034). Catalysed by D-lysine oxidase: AX768_22045.
- Delta1-Piperideine-2-carboxylate <=> L-Pipecolate. L-Pipecolate + NADP+ <=> Delta1-Piperideine-2-carboxylate + NADPH + H+ (R02203, EC 1.5.1.1). Catalysed by 1-piperideine-2-carboxylate/1-pyrroline-2-carboxylate reductase [NAD(P)H]: AX768_21115.
- L-2-Aminoadipate 6-semialdehyde <=> L-2-Aminoadipate (R13037). Catalysed by L-aminoadipate-semialdehyde dehydrogenase: AX768_27615.
